Exchange and demand reactions in Saccharomyces cerevisiae
Subsystem of Saccharomyces_cerevisiae_(baker's_yeast)_SEED_model (yw595/SEED), a genome-scale metabolic model of Saccharomyces cerevisiae. It holds 148 reactions.

Boundary reactions, extracellular, both ways: Urea; Deoxyinosine; Thiamin; Sorbitol; 3MOP; HYXN; NADP; L-Phenylalanine; Maltose; BDOH; octadecenoate; H2O; Tryptophol; Deoxyuridine; D-Arabinose; Indoleacetaldehyde; Myristic acid; PAN; Cytidine; L-Glutamate; 8-Amino-7-oxononanoate; D-Ribose; Uracil; Sucrose; Acetic ester; D-Gulitol; L-Aspartate; Xanthosine; Galactose; Ornithine; Melibiose; Phosphate; Glycerol; Xylitol; L-Alanine; Fe2+; Aminoethanol; Guanosine; 2-Hydroxybutyrate; D-Mannose; L-Histidine; L-Serine; Citrate; H+; L-Cysteine; sn-glycero-3-Phospho-1-inositol; GABA; Xylose; L-Proline; Glycine; alpha-Tolualdehyde; L-Arginine; N,N-bisformyl-dityrosine; L-Inositol; S-Methyl-L-methionine; Isoamyl alcohol; L-Asparagine; Peptide; Spermidine; Ergosterol; 5-Aminolevulinate; GSH; Guanine; Zymosterol; Niacin; Adenosine; 2-phenylethanol; Deoxyguanosine; Formate; Pyruvate; Allantoin; 7-8-Diaminononanoate; L-Glutamine; 2-methyl-1-butanol; BIOT; Lanosterol; Riboflavin; octadecadienoate (n-C18:2); Uridine; Glycerophosphocholine; Na+_Na; L-Isoleucine; S-Adenosyl-L-methionine; L-Tyrosine; Thymidine; Carnitine; Choline; Deoxycytidine; D-Glucose; Fumarate; L-Lactate; L-Methionine; Sulfate; Succinate; D-Fructose; Allantoate; ABEE; Acetate; L-Valine; Glyoxalate; L-Threonine; NH3; L-Tryptophan; 2-Oxoglutarate; XAN; L-Lysine; Cytosine; Fecosterol; 2-Methylbutanal; 2-methylbutyl acetate; Thymine; Adenine; Taurine; D-Glucosamine phosphate; L-Leucine; Deoxyadenosine; TTP; Spermine; isobutyl acetate; Phenethyl acetate; Nicotinamide ribonucleotide; O2; Palmitate; L-Lyxitol; D-Lactate; hexadecenoate; CO2; L-Sorbose; Adenosine 3-5-bisphosphate; Sulfite; K+; Episterol; Isobutyl alcohol; Glycolaldehyde; 2-Isopropylmalate; Oxaloacetate; Ethanol; 3-Methylbutanal; TRHL; Acetaldehyde; L-Malate; Isoamyl acetate; L-Arabinose; 2-methylpropanal; Putrescine; Inosine; Oxidized glutathione.

Boundary reactions, cytosol, both ways: Biomass.